One subsystem of AGORA2 Streptococcus pneumoniae GA41688, a genome-scale metabolic model of Streptococcus pneumoniae GA41688, version 2.01: 3 reactions and 2 genes.

1. Dimethylallyltranstransferase, EC 2.5.1.1
   Dimethylallyl diphosphate + Isopentenyl diphosphate -> Geranyl diphosphate + Diphosphate  (cytosol)
   Genes: unknown genes and SPAR74_RS09155 and unknown gene
   Rhea 22411; KEGG R01658; MetaNetX MNXR97512

2. Geranyltranstransferase, EC 2.5.1.10
   Geranyl diphosphate + Isopentenyl diphosphate -> Farnesyl diphosphate + Diphosphate  (cytosol)
   Genes: unknown gene and SPAR74_RS09155 and unknown genes
   Rhea 19364; KEGG R02003; MetaNetX MNXR99634

3. Farnesyltranstransferase (Trans, Trans, Cis-Geranylgeranyl Diphosphate-Generating), EC 2.5.1.-
   Farnesyl diphosphate + Isopentenyl diphosphate -> Diphosphate + trans,trans,cis-Geranylgeranyl diphosphate  (cytosol)
   Genes: SPAR74_RS04640
   MetaNetX MNXR99666

Genes: SPAR74_RS09155, SPAR74_RS04640

Subsystem: Cholesterol metabolism